Streptococcus_37 (cgj-tang/MAMBO_MCMC_run): Vitamin B6 metabolism
Organism: an organism or community that the file does not name
4 reactions and 2 genes.
The model file names no subsystems; reactions are grouped by the subsystem or pathway that their identifiers have in BiGG, VMH, KEGG or MetaCyc, so a group may be only a fragment of its pathway.

1. O-Phospho-4-hydroxy-L-threonine phospho-lyase (adding water) (rxn03446_c0), EC 4.2.3.1
   H2O + 4-(Phosphonooxy)-threonine → Phosphate + H+ + 4-Hydroxy-L-threonine  (cytosol_0)
   Genes: kb|g.3258.peg.1136

2. D-erythrose 4-phosphate:NAD+ oxidoreductase (rxn01331_c0), EC 1.2.1.72
   H2O + NAD + D-Erythrose4-phosphate → NADH + 2 H+ + 4-Phosphoerythronate  (cytosol_0)
   Genes: kb|g.3258.peg.1333

3. rxn05116 (rxn05116_c0)
   H+ + 2-Amino-3-oxo-4-phosphonooxybutyrate → CO2 + 3-Amino-2-oxopropyl phosphate  (cytosol_0)
   Genes: unknown gene

4. rxn05144 (rxn05144_c0)
   L-Glutamine + Glyceraldehyde3-phosphate + D-Ribulose5-phosphate → 3 H2O + Phosphate + Pyridoxal phosphate + L-Glutamate + 2 H+  (cytosol_0)
   Genes: unknown gene

Genes: kb|g.3258.peg.1136, kb|g.3258.peg.1333